model_iRV930 (hongzhonglu/AlphaGEM): Fatty acid metabolism
Organism: an organism or community that the file does not name
62 reactions and 22 genes.

reaction | equation | compartment | EC | gene rule | PMID
R04535_C25__cyto: (3R)-3-Hydroxydecanoyl-[acyl-carrierprotein]<=>trans-Dec-2-enoyl-[acp]+H2O | (3R)-3-Hydroxydecanoyl-[acyl-carrier protein] <=> trans-Dec-2-enoyl-[acp] + H2O | CYTOPLASM | 2.3.1.85, 2.3.1.86, 4.2.1.59 | FAS1 or FAS2 or FAS1 | -
R04961_C25__cyto: Decanoyl-[acp]+NAD+=>trans-Dec-2-enoyl-[acp]+NADH+H+ | trans-Dec-2-enoyl-[acp] + NADH + H+ => NAD+ + Decanoyl-[acp] | CYTOPLASM | 1.3.1.9 | FAS1 | -
R04963_C25__cyto: Decanoyl-[acp]+Malonyl-[acyl-carrierprotein]=>3-Oxododecanoyl-[acp]+CO2+Acyl-carrierprotein | Malonyl-[acyl-carrier protein] + H+ + Decanoyl-[acp] => 3-Oxododecanoyl-[acp] + Acyl-carrier protein + CO2 | CYTOPLASM | 2.3.1.179, 2.3.1.41, 2.3.1.85, 2.3.1.86 | FAS1 or CEM1 or FAS2 or FAS2 | -
R01626_C25__cyto: Malonyl-CoA+Acyl-carrierprotein<=>CoA+Malonyl-[acyl-carrierprotein] | Acyl-carrier protein + Malonyl-CoA <=> CoA + Malonyl-[acyl-carrier protein] + H+ | CYTOPLASM | 2.3.1.85, 2.3.1.86 | FAS2 or FAS1 | -
R04726_C25__cyto: Dodecanoyl-[acyl-carrierprotein]+Malonyl-[acyl-carrierprotein]=>3-Oxotetradecanoyl-[acp]+CO2+Acyl-carrierprotein | Malonyl-[acyl-carrier protein] + H+ + Dodecanoyl-[acyl-carrier protein] => 3-Oxotetradecanoyl-[acp] + Acyl-carrier protein + CO2 | CYTOPLASM | 2.3.1.179, 2.3.1.41, 2.3.1.85, 2.3.1.86 | FAS1 or FAS2 or FAS2 or CEM1 | -
R07762_C25__cyto: Hexadecanoyl-[acp]+Malonyl-[acyl-carrierprotein]<=>3-Oxostearoyl-[acp]+Acyl-carrierprotein+CO2 | Hexadecanoyl-[acp] + Malonyl-[acyl-carrier protein] + H+ <=> 3-Oxostearoyl-[acp] + Acyl-carrier protein + CO2 | CYTOPLASM | 2.3.1.179, 2.3.1.41 | CEM1 or FAS2 | -
R01624_C25__cyto: Acetyl-CoA+Acyl-carrierprotein<=>CoA+Acetyl-[acyl-carrierprotein] | Acetyl-CoA + Acyl-carrier protein <=> Acetyl-[acyl-carrier protein] + CoA | CYTOPLASM | 2.3.1.38, 2.3.1.85, 2.3.1.86 | FAS2 or FAS1 or FAS1 | -
R04355_C25__cyto: Acetyl-[acyl-carrierprotein]+Malonyl-[acyl-carrierprotein]=>Acetoacetyl-[acp]+CO2+Acyl-carrierprotein | Acetyl-[acyl-carrier protein] + Malonyl-[acyl-carrier protein] + H+ => Acyl-carrier protein + Acetoacetyl-[acp] + CO2 | CYTOPLASM | 2.3.1.179, 2.3.1.41, 2.3.1.85, 2.3.1.86 | FAS1 or FAS2 or FAS2 or CEM1 | -
R10700_C25__cyto: Hexadecanoyl-[acp]+CoA<=>Palmitoyl-CoA+Acyl-carrierprotein | Hexadecanoyl-[acp] + CoA <=> Acyl-carrier protein + Palmitoyl-CoA | CYTOPLASM | 2.3.1.86 | FAS1 or FAS2 | -
R01279_C25__cyto: Palmitoyl-CoA+FAD<=>trans-Hexadec-2-enoyl-CoA+FADH2 | Palmitoyl-CoA + FAD <=> trans-Hexadec-2-enoyl-CoA + FADH2 | CYTOPLASM | 1.3.8.7, 1.3.8.8, 1.3.8.9 | - | -
R01274_C25__cyto: Palmitoyl-CoA+H2O<=>CoA+Hexadecanoicacid | Palmitoyl-CoA + H2O <=> CoA + Hexadecanoic acid | CYTOPLASM | 3.1.2.2 | - | -
R01280_C25__cyto: ATP+Hexadecanoicacid+CoA=>AMP+Palmitoyl-CoA+Diphosphate | CoA + ATP + Hexadecanoic acid => AMP + Palmitoyl-CoA + Diphosphate | CYTOPLASM | 6.2.1.3 | FAA2-1 or FAA2-3 or FAA2 or FAA4 or FAA21 | -
R07758_C25__cyto: Malonyl-CoA+Palmitoyl-CoA<=>3-Oxostearoyl-CoA+CoA+CO2 | Palmitoyl-CoA + Malonyl-CoA <=> CoA + 3-Oxostearoyl-CoA + CO2 | CYTOPLASM | 2.3.1.199 | FEN1 or CAALFM_C305280CA or FEN12 | -
R07759_C25__cyto: 3-Oxostearoyl-CoA+NADPH+H+<=>3-Hydroxyoctadecanoyl-CoA+NADP+ | NADPH + 3-Oxostearoyl-CoA + H+ <=> 3-Hydroxyoctadecanoyl-CoA + NADP+ | CYTOPLASM | 1.1.1.330 | CAALFM_CR06070WA | -
R07760_C25__cyto: 3-Hydroxyoctadecanoyl-CoA<=>(2E)-Octadecenoyl-CoA+H2O | 3-Hydroxyoctadecanoyl-CoA <=> (2E)-Octadecenoyl-CoA + H2O | CYTOPLASM | 4.2.1.134 | CAALFM_C703040WA or CAALFM_C703050WA or CAALFM_CR05140WA | -
R07761_C25__cyto: (2E)-Octadecenoyl-CoA+NADPH+H+<=>Stearoyl-CoA+NADP+ | NADPH + (2E)-Octadecenoyl-CoA + H+ <=> Stearoyl-CoA + NADP+ | CYTOPLASM | 1.3.1.38 | - | -
R02222_C25__cyto: Stearoyl-CoA+2Ferrocytochromeb5+Oxygen+2H+<=>Oleoyl-CoA+2Ferricytochromeb5+2H2O | Stearoyl-CoA + Oxygen + 2 H+ + 2 Ferrocytochrome b5 <=> 2 Ferricytochrome b5 + Oleoyl-CoA + 2 H2O | CYTOPLASM | 1.14.19.1 | OLE2 or OLE1 | -
R11043_C25__cyto: Oleoyl-CoA+2Ferrocytochromeb5+Oxygen+2H+<=>Linoleoyl-CoA+2Ferricytochromeb5+2H2O | Oxygen + 2 H+ + Oleoyl-CoA + 2 Ferrocytochrome b5 <=> 2 Ferricytochrome b5 + Linoleoyl-CoA + 2 H2O | CYTOPLASM | 1.14.19.6 | - | -
R12205_C25__cyto: Linoleoyl-CoA+2Ferrocytochromeb5+Oxygen+2H+<=>(9Z,12Z,15Z)-Octadecatrienoyl-CoA+2Ferricytochromeb5+2H2O | Oxygen + Linoleoyl-CoA + 2 H+ + 2 Ferrocytochrome b5 <=> (9Z,12Z,15Z)-Octadecatrienoyl-CoA + 2 Ferricytochrome b5 + 2 H2O | CYTOPLASM | - | - | -
R01706_C25__cyto: Hexadecanoyl-[acp]+H2O<=>Acyl-carrierprotein+Hexadecanoicacid | Hexadecanoyl-[acp] + H2O <=> Acyl-carrier protein + Hexadecanoic acid | CYTOPLASM | 2.3.1.85, 3.1.2.14 | FAS1 | -
R04533_C25__cyto: (3R)-3-Hydroxybutanoyl-[acyl-carrierprotein]+NADP+<=>Acetoacetyl-[acp]+NADPH+H+ | (3R)-3-Hydroxybutanoyl-[acyl-carrier protein] + NADP+ <=> NADPH + Acetoacetyl-[acp] + H+ | CYTOPLASM | 1.1.1.100, 2.3.1.85, 2.3.1.86 | FAS1 or CAALFM_C104460CA or FAS2 or FAS2 | -
R07763_C25__cyto: 3-Oxostearoyl-[acp]+NADPH+H+<=>(R)-3-Hydroxyoctadecanoyl-[acp]+NADP+ | 3-Oxostearoyl-[acp] + NADPH + H+ <=> (R)-3-Hydroxyoctadecanoyl-[acp] + NADP+ | CYTOPLASM | 1.1.1.100 | FAS2 or CAALFM_C104460CA | -
R07764_C25__cyto: (R)-3-Hydroxyoctadecanoyl-[acp]<=>(2E)-Octadecenoyl-[acp]+H2O | (R)-3-Hydroxyoctadecanoyl-[acp] <=> (2E)-Octadecenoyl-[acp] + H2O | CYTOPLASM | 4.2.1.59 | FAS1 | -
R07765_C25__cyto: (2E)-Octadecenoyl-[acp]+NADH+H+<=>Octadecanoyl-[acyl-carrierprotein]+NAD+ | NADH + H+ + (2E)-Octadecenoyl-[acp] <=> Octadecanoyl-[acyl-carrier protein] + NAD+ | CYTOPLASM | 1.3.1.9 | FAS1 | -
R03370_C25__cyto: Octadecanoyl-[acyl-carrierprotein]+2Reducedferredoxin+Oxygen+2H+<=>Oleoyl-[acyl-carrierprotein]+2Oxidizedferredoxin+2H2O | 2 Reduced ferredoxin + Oxygen + Octadecanoyl-[acyl-carrier protein] + 2 H+ <=> Oleoyl-[acyl-carrier protein] + 2 H2O + 2 Oxidized ferredoxin | CYTOPLASM | 1.14.19.2 | - | -
R04566_C25__cyto: (3R)-3-Hydroxytetradecanoyl-[acyl-carrierprotein]+NADP+<=>3-Oxotetradecanoyl-[acp]+NADPH+H+ | (3R)-3-Hydroxytetradecanoyl-[acyl-carrier protein] + NADP+ <=> 3-Oxotetradecanoyl-[acp] + NADPH + H+ | CYTOPLASM | 1.1.1.100, 2.3.1.85, 2.3.1.86 | CAALFM_C104460CA or FAS1 or FAS2 or FAS2 | -
R04957_C25__cyto: Hexanoyl-[acp]+Malonyl-[acyl-carrierprotein]=>3-Oxooctanoyl-[acp]+CO2+Acyl-carrierprotein | Hexanoyl-[acp] + Malonyl-[acyl-carrier protein] + H+ => 3-Oxooctanoyl-[acp] + Acyl-carrier protein + CO2 | CYTOPLASM | 2.3.1.179, 2.3.1.41, 2.3.1.85, 2.3.1.86 | FAS2 or FAS2 or FAS1 or CEM1 | -
R04536_C25__cyto: (3R)-3-Hydroxyoctanoyl-[acyl-carrierprotein]+NADP+<=>3-Oxooctanoyl-[acp]+NADPH+H+ | (3R)-3-Hydroxyoctanoyl-[acyl-carrier protein] + NADP+ <=> 3-Oxooctanoyl-[acp] + NADPH + H+ | CYTOPLASM | 1.1.1.100, 2.3.1.85, 2.3.1.86 | FAS2 or FAS2 or CAALFM_C104460CA or FAS1 | -
R04960_C25__cyto: Octanoyl-[acp]+Malonyl-[acyl-carrierprotein]=>3-Oxodecanoyl-[acp]+CO2+Acyl-carrierprotein | Octanoyl-[acp] + Malonyl-[acyl-carrier protein] + H+ => Acyl-carrier protein + CO2 + 3-Oxodecanoyl-[acp] | CYTOPLASM | 2.3.1.179, 2.3.1.41, 2.3.1.85, 2.3.1.86 | CEM1 or FAS2 or FAS1 or FAS2 | -
R04534_C25__cyto: (3R)-3-Hydroxydecanoyl-[acyl-carrierprotein]+NADP+<=>3-Oxodecanoyl-[acp]+NADPH | NADP+ + (3R)-3-Hydroxydecanoyl-[acyl-carrier protein] <=> NADPH + H+ + 3-Oxodecanoyl-[acp] | CYTOPLASM | 1.1.1.100, 2.3.1.85, 2.3.1.86 | FAS1 or FAS2 or FAS2 or CAALFM_C104460CA | -
R04968_C25__cyto: Tetradecanoyl-[acp]+Malonyl-[acyl-carrierprotein]=>3-Oxohexadecanoyl-[acp]+CO2+Acyl-carrierprotein | Malonyl-[acyl-carrier protein] + H+ + Tetradecanoyl-[acp] => Acyl-carrier protein + 3-Oxohexadecanoyl-[acp] + CO2 | CYTOPLASM | 2.3.1.179, 2.3.1.41, 2.3.1.85, 2.3.1.86 | FAS2 or FAS1 or CEM1 or FAS2 | -
R04543_C25__cyto: (3R)-3-Hydroxypalmitoyl-[acyl-carrierprotein]+NADP+<=>3-Oxohexadecanoyl-[acp]+NADPH+H+ | NADP+ + (3R)-3-Hydroxypalmitoyl-[acyl-carrier protein] <=> NADPH + 3-Oxohexadecanoyl-[acp] + H+ | CYTOPLASM | 1.1.1.100, 2.3.1.85, 2.3.1.86 | FAS1 or FAS2 or FAS2 or CAALFM_C104460CA | -
R04952_C25__cyto: Butyryl-[acp]+Malonyl-[acyl-carrierprotein]=>3-Oxohexanoyl-[acp]+CO2+Acyl-carrierprotein | Malonyl-[acyl-carrier protein] + H+ + Butyryl-[acp] => Acyl-carrier protein + 3-Oxohexanoyl-[acp] + CO2 | CYTOPLASM | 2.3.1.179, 2.3.1.41, 2.3.1.85, 2.3.1.86 | FAS2 or FAS1 or CEM1 or FAS2 | -
R04953_C25__cyto: (R)-3-Hydroxyhexanoyl-[acp]+NADP+<=>3-Oxohexanoyl-[acp]+NADPH+H+ | (R)-3-Hydroxyhexanoyl-[acp] + NADP+ <=> NADPH + 3-Oxohexanoyl-[acp] + H+ | CYTOPLASM | 1.1.1.100, 2.3.1.85, 2.3.1.86 | FAS1 or FAS2 or FAS2 or CAALFM_C104460CA | -
R04964_C25__cyto: (R)-3-Hydroxydodecanoyl-[acp]+NADP+<=>3-Oxododecanoyl-[acp]+NADPH+H+ | NADP+ + (R)-3-Hydroxydodecanoyl-[acp] <=> 3-Oxododecanoyl-[acp] + NADPH + H+ | CYTOPLASM | 1.1.1.100, 2.3.1.85, 2.3.1.86 | FAS2 or FAS2 or CAALFM_C104460CA or FAS1 | -
R04962_C25__cyto: Decanoyl-[acp]+NADP+=>trans-Dec-2-enoyl-[acp]+NADPH+H+ | NADPH + trans-Dec-2-enoyl-[acp] + H+ => Decanoyl-[acp] + NADP+ | CYTOPLASM | 1.3.1.10, 1.3.1.104, 1.3.1.39, 2.3.1.85, 2.3.1.86 | ETR1 or MRF1 or FAS1 or FAS2 | -
R04544_C25__cyto: (3R)-3-Hydroxypalmitoyl-[acyl-carrierprotein]<=>trans-Hexadec-2-enoyl-[acp]+H2O | (3R)-3-Hydroxypalmitoyl-[acyl-carrier protein] <=> H2O + trans-Hexadec-2-enoyl-[acp] | CYTOPLASM | 2.3.1.85, 2.3.1.86, 4.2.1.59 | FAS1 or FAS1 or FAS2 | -
R04969_C25__cyto: Hexadecanoyl-[acp]+NAD+=>trans-Hexadec-2-enoyl-[acp]+NADH+H+ | NADH + H+ + trans-Hexadec-2-enoyl-[acp] => Hexadecanoyl-[acp] + NAD+ | CYTOPLASM | 1.3.1.9 | FAS1 | -
R04970_C25__cyto: Hexadecanoyl-[acp]+NADP+=>trans-Hexadec-2-enoyl-[acp]+NADPH+H+ | NADPH + H+ + trans-Hexadec-2-enoyl-[acp] => Hexadecanoyl-[acp] + NADP+ | CYTOPLASM | 1.3.1.10, 1.3.1.104, 1.3.1.39, 2.3.1.85, 2.3.1.86 | MRF1 or FAS1 or ETR1 or FAS2 | -
R03857_C25__cyto: Lauroyl-CoA+FAD<=>2-trans-Dodecenoyl-CoA+FADH2 | Lauroyl-CoA + FAD <=> 2-trans-Dodecenoyl-CoA + FADH2 | CYTOPLASM | 1.3.8.7, 1.3.8.8 | - | -
R01175_C25__cyto: FADH2+Crotonoyl-CoA<=>Butanoyl-CoA+FAD | Crotonoyl-CoA + FADH2 <=> Butanoyl-CoA + FAD | CYTOPLASM | 1.3.8.1, 1.3.8.7 | - | -
R04965_C25__cyto: (R)-3-Hydroxydodecanoyl-[acp]<=>trans-Dodec-2-enoyl-[acp]+H2O | (R)-3-Hydroxydodecanoyl-[acp] <=> trans-Dodec-2-enoyl-[acp] + H2O | CYTOPLASM | 2.3.1.85, 2.3.1.86, 4.2.1.59 | FAS2 or FAS1 or FAS1 | -
R04725_C25__cyto: Dodecanoyl-[acyl-carrierprotein]+NADP+=>trans-Dodec-2-enoyl-[acp]+NADPH+H+ | NADPH + H+ + trans-Dodec-2-enoyl-[acp] => Dodecanoyl-[acyl-carrier protein] + NADP+ | CYTOPLASM | 1.3.1.10, 1.3.1.104, 1.3.1.39, 2.3.1.85, 2.3.1.86 | ETR1 or MRF1 or FAS2 or FAS1 | -
R04724_C25__cyto: Dodecanoyl-[acyl-carrierprotein]+NAD+=>trans-Dodec-2-enoyl-[acp]+NADH+H+ | NADH + H+ + trans-Dodec-2-enoyl-[acp] => NAD+ + Dodecanoyl-[acyl-carrier protein] | CYTOPLASM | 1.3.1.9 | FAS1 | -
R04754_C25__cyto: Decanoyl-CoA+FAD<=>trans-Dec-2-enoyl-CoA+FADH2 | FAD + Decanoyl-CoA <=> trans-Dec-2-enoyl-CoA + FADH2 | CYTOPLASM | 1.3.8.7, 1.3.8.8 | - | -
R04428_C25__cyto: (3R)-3-Hydroxybutanoyl-[acyl-carrierprotein]<=>But-2-enoyl-[acyl-carrierprotein]+H2O | (3R)-3-Hydroxybutanoyl-[acyl-carrier protein] <=> But-2-enoyl-[acyl-carrier protein] + H2O | CYTOPLASM | 2.3.1.85, 2.3.1.86, 4.2.1.59 | FAS1 or FAS2 or FAS1 | -
R04429_C25__cyto: Butyryl-[acp]+NAD+=>But-2-enoyl-[acyl-carrierprotein]+NADH+H+ | But-2-enoyl-[acyl-carrier protein] + NADH + H+ => NAD+ + Butyryl-[acp] | CYTOPLASM | 1.3.1.9 | FAS1 | -
R04430_C25__cyto: Butyryl-[acp]+NADP+=>But-2-enoyl-[acyl-carrierprotein]+NADPH+H+ | But-2-enoyl-[acyl-carrier protein] + NADPH + H+ => Butyryl-[acp] + NADP+ | CYTOPLASM | 1.3.1.10, 1.3.1.104, 1.3.1.39, 2.3.1.85, 2.3.1.86 | ETR1 or FAS1 or FAS2 or MRF1 | -
R04751_C25__cyto: Hexanoyl-CoA+FAD<=>trans-Hex-2-enoyl-CoA+FADH2 | FAD + Hexanoyl-CoA <=> trans-Hex-2-enoyl-CoA + FADH2 | CYTOPLASM | 1.3.8.1, 1.3.8.7, 1.3.8.8 | - | -
R04537_C25__cyto: (3R)-3-Hydroxyoctanoyl-[acyl-carrierprotein]<=>trans-Oct-2-enoyl-[acp]+H2O | (3R)-3-Hydroxyoctanoyl-[acyl-carrier protein] <=> trans-Oct-2-enoyl-[acp] + H2O | CYTOPLASM | 2.3.1.85, 2.3.1.86, 4.2.1.59 | FAS2 or FAS1 or FAS1 | -
R04958_C25__cyto: Octanoyl-[acp]+NAD+=>trans-Oct-2-enoyl-[acp]+NADH+H+ | NADH + H+ + trans-Oct-2-enoyl-[acp] => Octanoyl-[acp] + NAD+ | CYTOPLASM | 1.3.1.9 | FAS1 | -
R04959_C25__cyto: Octanoyl-[acp]+NADP+=>trans-Oct-2-enoyl-[acp]+NADPH+H+ | NADPH + H+ + trans-Oct-2-enoyl-[acp] => Octanoyl-[acp] + NADP+ | CYTOPLASM | 1.3.1.10, 1.3.1.104, 1.3.1.39, 2.3.1.85, 2.3.1.86 | FAS1 or MRF1 or ETR1 or FAS2 | -
R04954_C25__cyto: (R)-3-Hydroxyhexanoyl-[acp]<=>trans-Hex-2-enoyl-[acp]+H2O | (R)-3-Hydroxyhexanoyl-[acp] <=> trans-Hex-2-enoyl-[acp] + H2O | CYTOPLASM | 2.3.1.85, 2.3.1.86, 4.2.1.59 | FAS1 or FAS1 or FAS2 | -
R04956_C25__cyto: Hexanoyl-[acp]+NADP+=>trans-Hex-2-enoyl-[acp]+NADPH+H+ | NADPH + H+ + trans-Hex-2-enoyl-[acp] => Hexanoyl-[acp] + NADP+ | CYTOPLASM | 1.3.1.10, 1.3.1.104, 1.3.1.39, 2.3.1.85, 2.3.1.86 | ETR1 or MRF1 or FAS1 or FAS2 | -
R04955_C25__cyto: Hexanoyl-[acp]+NAD+=>trans-Hex-2-enoyl-[acp]+NADH+H+ | NADH + H+ + trans-Hex-2-enoyl-[acp] => Hexanoyl-[acp] + NAD+ | CYTOPLASM | 1.3.1.9 | FAS1 | -
R00238_C25__cyto: 2Acetyl-CoA=>CoA+Acetoacetyl-CoA | 2 Acetyl-CoA => CoA + Acetoacetyl-CoA | CYTOPLASM | 2.3.1.9 | ERG10 | -
R03777_C25__cyto: Octanoyl-CoA+FAD<=>trans-Oct-2-enoyl-CoA+FADH2 | FAD + Octanoyl-CoA <=> trans-Oct-2-enoyl-CoA + FADH2 | CYTOPLASM | 1.3.8.7, 1.3.8.8 | - | -
R04568_C25__cyto: (3R)-3-Hydroxytetradecanoyl-[acyl-carrierprotein]<=>trans-Tetradec-2-enoyl-[acp]+H2O | (3R)-3-Hydroxytetradecanoyl-[acyl-carrier protein] <=> trans-Tetradec-2-enoyl-[acp] + H2O | CYTOPLASM | 2.3.1.85, 2.3.1.86, 4.2.1.59 | FAS1 or FAS2 or FAS1 | -
R04966_C25__cyto: Tetradecanoyl-[acp]+NAD+=>trans-Tetradec-2-enoyl-[acp]+NADH+H+ | trans-Tetradec-2-enoyl-[acp] + NADH + H+ => NAD+ + Tetradecanoyl-[acp] | CYTOPLASM | 1.3.1.9 | FAS1 | -
R04967_C25__cyto: Tetradecanoyl-[acp]+NADP+=>trans-Tetradec-2-enoyl-[acp]+NADPH+H+ | trans-Tetradec-2-enoyl-[acp] + NADPH + H+ => NADP+ + Tetradecanoyl-[acp] | CYTOPLASM | 1.3.1.10, 1.3.1.104, 1.3.1.39, 2.3.1.85, 2.3.1.86 | ETR1 or MRF1 or FAS2 or FAS1 | -
R00742_C25__cyto: ATP+Acetyl-CoA+HCO3-=>ADP+Orthophosphate+Malonyl-CoA | Acetyl-CoA + ATP + H+ + HCO3- => ADP + Orthophosphate + Malonyl-CoA | CYTOPLASM | 6.4.1.2 | ACC1 | -
R03990_C25__cyto: Tetradecanoyl-CoA+FAD<=>trans-Tetradec-2-enoyl-CoA+FADH2 | Tetradecanoyl-CoA + FAD <=> trans-Tetradec-2-enoyl-CoA + FADH2 | CYTOPLASM | 1.3.8.7, 1.3.8.8, 1.3.8.9 | - | -